Model Exported from COBRA Toolbox (hongzhonglu/yeast_GEM_multi_omics_analysis): tRNA metabolism
Organism: Saccharomyces cerevisiae S288C
21 reactions and 23 genes.

1. alanyl-tRNA synthetase
   ATP + L-alanine + tRNA(Ala) → Ala-tRNA(Ala) + AMP + diphosphate  (cytoplasm)
   Genes: ALA1 [YOR335C]

2. arginyl-tRNA synthetase
   ATP + L-arginine + tRNA(Arg) → AMP + Arg-tRNA(Arg) + diphosphate  (cytoplasm)
   Genes: YDR341C

3. Asparaginyl-tRNA synthetase
   ATP + L-asparagine + tRNA(Asn) → AMP + Asn-tRNA(Asn) + diphosphate  (cytoplasm)
   Genes: DED81 [YHR019C]

4. Aspartyl-tRNA synthetase
   ATP + L-aspartate + tRNA(Asp) → AMP + Asp-tRNA(Asp) + diphosphate  (cytoplasm)
   Genes: DPS1 [YLL018C]

5. cysteinyl-tRNA synthetase
   ATP + L-cysteine + tRNA(Cys) → AMP + Cys-tRNA(Cys) + diphosphate  (cytoplasm)
   Genes: CRS1 [YNL247W]

6. glutaminyl-tRNA synthetase
   ATP + L-glutamine + tRNA(Gln) → AMP + diphosphate + Gln-tRNA(Gln)  (cytoplasm)
   Genes: GLN4 [YOR168W]

7. glutamyl-tRNA synthetase
   ATP + L-glutamate + tRNA(Glu) → AMP + diphosphate + Glu-tRNA(Glu)  (cytoplasm)
   Genes: GUS1 [YGL245W]

8. glycyl-tRNA synthetase
   ATP + L-glycine + tRNA(Gly) → AMP + diphosphate + Gly-tRNA(Gly)  (cytoplasm)
   Genes: GRS1 [YBR121C] or GRS2 [YPR081C]

9. histidyl-tRNA synthetase
   ATP + L-histidine + tRNA(His) → AMP + diphosphate + His-tRNA(His)  (cytoplasm)
   Genes: HTS1 [YPR033C]

10. isoleucyl-tRNA synthetase
   ATP + L-isoleucine + tRNA(Ile) → AMP + diphosphate + Ile-tRNA(Ile)  (cytoplasm)
   Genes: ILS1 [YBL076C]

11. leucyl-tRNA synthetase
   ATP + L-leucine + tRNA(Leu) → AMP + diphosphate + Leu-tRNA(Leu)  (cytoplasm)
   Genes: CDC60 [YPL160W]

12. lysyl-tRNA synthetase
   ATP + L-lysine + tRNA(Lys) → AMP + diphosphate + Lys-tRNA(Lys)  (cytoplasm)
   Genes: KRS1 [YDR037W]

13. methionyl-tRNA synthetase
   ATP + L-methionine + tRNA(Met) → AMP + diphosphate + Met-tRNA(Met)  (cytoplasm)
   Genes: MES1 [YGR264C]

14. phenylalanyl-tRNA synthetase
   ATP + L-phenylalanine + tRNA(Phe) → AMP + diphosphate + Phe-tRNA(Phe)  (cytoplasm)
   Genes: FRS2 [YFL022C] and FRS1 [YLR060W]

15. prolyl-tRNA synthetase
   ATP + L-proline + tRNA(Pro) → AMP + diphosphate + Pro-tRNA(Pro)  (cytoplasm)
   Genes: YHR020W
   Note: model.S(601,719) curated (PR #222)

16. seryl-tRNA synthetase
   ATP + L-serine + tRNA(Ser) → AMP + diphosphate + Ser-tRNA(Ser)  (cytoplasm)
   Genes: SES1 [YDR023W] or DIA4 [YHR011W]

17. threonyl-tRNA synthetase
   ATP + L-threonine + tRNA(Thr) → AMP + diphosphate + Thr-tRNA(Thr)  (cytoplasm)
   Genes: THS1 [YIL078W]

18. tryptophanyl-tRNA synthetase
   ATP + L-tryptophan + tRNA(Trp) → AMP + diphosphate + Trp-tRNA(Trp)  (cytoplasm)
   Genes: WRS1 [YOL097C]

19. tyrosyl-tRNA synthetase
   ATP + L-tyrosine + tRNA(Tyr) → AMP + diphosphate + Tyr-tRNA(Tyr)  (cytoplasm)
   Genes: TYS1 [YGR185C]

20. valyl-tRNA synthetase
   ATP + L-valine + tRNA(Val) → AMP + diphosphate + Val-tRNA(Val)  (cytoplasm)
   Genes: VAS1 [YGR094W]

21. valyl-tRNA synthetase
   ATP + L-valine + tRNA(Val) → AMP + diphosphate + Val-tRNA(Val)  (cytoplasm)
   Genes: VAS1 [YGR094W]